One subsystem of Lactobacillus hordei DSM 19519 (Tjmoutinho/Lactobacillus), a genome-scale metabolic model of Liquorilactobacillus hordei DSM 19519: 7 reactions and 8 genes.
The model file names no subsystems; reactions are grouped by the subsystem or pathway that their identifiers have in BiGG, VMH, KEGG or MetaCyc, so a group may be only a fragment of its pathway.

reaction | equation | compartment | EC | gene rule | PMID
dTTP:alpha-D-glucose-1-phosphate thymidylyltransferase | Glucose-1-phosphate + TTP <=> PPi + dTDPglucose | cytosol | 2.7.7.24 | 1423759_._3_._peg_._217 | -
dTDPglucose 4,6-hydro-lyase | dTDPglucose => H2O + dTDP-4-oxo-6-deoxy-D-glucose | cytosol | 4.2.1.46 | 1423759_._3_._peg_._219 | -
dTDP-4-dehydro-6-deoxy-D-glucose 3,5-epimerase | dTDP-4-oxo-6-deoxy-D-glucose <=> dTDP-4-oxo-L-rhamnose | cytosol | 5.1.3.13 | 1423759_._3_._peg_._218 | -
dTDP-6-deoxy-L-mannose:NADP+ 4-oxidoreductase | NADP + dTDP-rhamnose <=> NADPH + H+ + dTDP-4-oxo-L-rhamnose | cytosol | 1.1.1.133 | 1423759_._3_._peg_._220 or 1423759_._3_._peg_._220 | -
1D-myo-Inositol 3-phosphate phosphohydrolase | H2O + Inositol 3-phosphate => Phosphate + L-Inositol | cytosol | 3.1.3.25 | 1423759_._3_._peg_._1693 | -
ATP:streptomycin 6-phosphotransferase | ATP + Streptomycin <=> ADP + Streptomycin 6-phosphate | cytosol | 2.7.1.72 | 1423759_._3_._peg_._1110 or 1423759_._3_._peg_._1297 | -
ATP:D-glucose 6-phosphotransferase | ATP + D-Glucose <=> ADP + H+ + D-glucose-6-phosphate | cytosol | 2.7.1.1, 2.7.1.2 | 1423759_._3_._peg_._1765 | -

Genes: 1423759_._3_._peg_._218, 1423759_._3_._peg_._219, 1423759_._3_._peg_._217, 1423759_._3_._peg_._1693, 1423759_._3_._peg_._1110, 1423759_._3_._peg_._1297, 1423759_._3_._peg_._1765, 1423759_._3_._peg_._220

Subsystem: Streptomycin biosynthesis